Gut microbiome atlas model msp_0330: Lysine biosynthesis
Organism: Firmicutes bacterium CAG:534 (metagenomic species pangenome msp_0330)
13 reactions.
The model file names no subsystems; reactions are grouped by the subsystem or pathway that their identifiers have in BiGG, VMH, KEGG or MetaCyc, so a group may be only a fragment of its pathway.

- H2O + Acetyl-CoA + 2-Oxoglutarate → CoA + H+ + Homocitrate in the cytosol. 2-Hydroxybutane-1,2,4-tricarboxylate 2-oxoglutarate-lyase (EC 2.3.3.14, 4.1.3.21), no gene assigned.
- 2-Oxoglutarate + L-2-Aminoadipate ⇌ L-Glutamate + 2-Oxoadipate in the cytosol. L-2-Aminoadipate:2-oxoglutarate aminotransferase (EC 2.6.1.39), no gene assigned.
- 2-Oxoglutarate + N-acetyl-LL-2,6-diaminopimelate ⇌ L-Glutamate + L-2-Acetamido-6-oxopimelate in the cytosol. Acetyl-L,L-diaminopimelate aminotransferase (EC 2.6.1.-), no gene assigned.
- 2-Oxoglutarate + N-Succinyl-L-2,6-diaminopimelate ⇌ L-Glutamate + N-Succinyl-L-2-amino-6-oxopimelate in the cytosol. N-Succinyl-L-2,6-diaminoheptanedioate:2-ocoglytarate (EC 2.6.1.17), no gene assigned.
- H2O + Acetyl-CoA + tetrahydrodipicolinate ⇌ CoA + L-2-Acetamido-6-oxopimelate in the cytosol. Acetyl-CoA:L-2,3,4,5-tetrahydrodipicolinate N2-acetyltransferase (EC 2.3.1.89), no gene assigned.
- H2O + N-acetyl-LL-2,6-diaminopimelate → Acetate + LL-2,6-Diaminopimelate in the cytosol. N6-Acetyl-LL-2,6-diaminoheptanedioate amidohydrolase (EC 3.5.1.47), no gene assigned.
- LL-2,6-Diaminopimelate ⇌ meso-2,6-Diaminopimelate in the cytosol. LL-2,6-Diaminoheptanedioate 2-epimerase (EC 5.1.1.7), no gene assigned.
- H+ + meso-2,6-Diaminopimelate → CO2 + L-Lysine in the cytosol. meso-2,6-Diaminoheptanedioate carboxy-lyase (EC 4.1.1.20), no gene assigned.
- ATP + meso-2,6-Diaminopimelate + UDP-N-acetylmuramoyl-L-alanyl-D-glutamate → ADP + Phosphate + H+ + UDP-N-acetylmuramoyl-L-alanyl-D-gamma-glutamyl-meso-2-6-diaminopimelate in the cytosol. UDP-N-acetylmuramoyl-L-alanyl-D-glutamate:meso-2,6- (EC 6.3.2.13), no gene assigned.
- ATP + Ala-Ala + UDP-N-acetylmuramoyl-L-alanyl-D-gamma-glutamyl-meso-2-6-diaminopimelate → ADP + Phosphate + H+ + UDP-N-acetylmuramoyl-L-alanyl-D-glutamyl-6-carboxy-L-lysyl-D-alanyl- D-alanine in the cytosol. UDP-N-acetylmuramoyl-L-alanyl-D-glutamyl-meso-2,6- (EC 6.3.2.10, 6.3.2.15), no gene assigned.
- 2-Oxoglutarate + LL-2,6-Diaminopimelate → H2O + L-Glutamate + H+ + tetrahydrodipicolinate in the cytosol. LL-2,6-diaminoheptanedioate:2-oxoglutarate aminotransferase (EC 2.6.1.83), no gene assigned.
- NAD + tetrahydrodipicolinate ⇌ NADH + H+ + Dihydrodipicolinate in the cytosol. 2,3,4,5-Tetrahydrodipicolinate:NAD+ oxidoreductase (EC 1.3.1.26), no gene assigned.
- NADP + tetrahydrodipicolinate ⇌ NADPH + H+ + Dihydrodipicolinate in the cytosol. 2,3,4,5-Tetrahydrodipicolinate:NADP+ oxidoreductase (EC 1.3.1.26), no gene assigned.